1260223.3 (emmamglass/PATHGENN): Lipoic acid metabolism
Organism: Chlamydia trachomatis IU888
3 reactions and 3 genes.
The model file names no subsystems; reactions are grouped by the subsystem or pathway that their identifiers have in BiGG, VMH, KEGG or MetaCyc, so a group may be only a fragment of its pathway.
Gene identifiers with a prefix, such as ctrd:SOTOND1_00295, appear to be sequence matches in KEGG and can belong to other species.

reaction | equation | compartment | EC | gene rule | PMID
rxn15699_c: ATP:lipoate adenylyltransferase | (R)-Lipoic acid + ATP → PPi + Lipoyl-AMP | cytosol | 2.7.7.63 | ctrd:SOTOND1_00295 or ctr:CT_499 | -
rxn07585_c: rxn07585 | Lipoyl-AMP + Apoprotein ⇌ Protein N6-(lipoyl)lysine + AMP + 2 H+ | cytosol | 2.7.7.63 | ctrd:SOTOND1_00295 or ctr:CT_499 | -
rxn07580_c: octanoyl-[acp]:protein N6-octanoyltransferase | Apoprotein + Octanoyl-ACP ⇌ Protein N6-(octanoyl)lysine + H+ + ACP | cytosol | 2.3.1.181 | pcre:NCTC12858_00622 | -

Genes: ctrd:SOTOND1_00295, ctr:CT_499, pcre:NCTC12858_00622